Lysine biosynthesis in Gardnerella vaginalis ATCC 14019
Subsystem of 525284.18 (emmamglass/Gardnerella_Pangenome), a genome-scale metabolic model of Gardnerella vaginalis ATCC 14019. It holds 3 reactions and 5 genes.
The model file names no subsystems; reactions are grouped by the subsystem or pathway that their identifiers have in BiGG, VMH, KEGG or MetaCyc, so a group may be only a fragment of its pathway.
The model names genes by KEGG entries, such as bad:BAD_1085. These are probably homologs, not this organism's own genes.

1. Udp-N-Acetylmuramoyl-L-Alanyl-D-Glutamate:(L)-Meso-2,6-Diaminoheptanedioate Gamma-Ligase (Adp-Forming), EC 6.3.2.13
   meso-2,6-Diaminopimelate + UDP-N-acetylmuramoyl-L-alanyl-D-glutamate + ATP -> UDP-N-acetylmuramoyl-L-alanyl-D-gamma-glutamyl-meso-2-6-diaminopimelate + ADP + Phosphate + H+  (cytosol)
   Genes: bad:BAD_1085 or sanw:G7063_06460

2. UDP-N-acetylmuramoyl-L-alanyl-D-glutamyl-meso-2,6-diaminopimeloyl-D-alanyl-D-alanine synthetase, EC 6.3.2.10, 6.3.2.15
   Ala-Ala + ATP + UDP-N-acetylmuramoyl-L-alanyl-D-gamma-glutamyl-meso-2-6-diaminopimelate <-> ADP + Phosphate + H+ + UDP-N-acetylmuramoyl-L-alanyl-D-glutamyl-6-carboxy-L-lysyl-D-alanyl- D-alanine  (cytosol)
   Genes: slac:SKTS_14590 or gvg:HMPREF0421_20470

3. N-Succinyl-LL-2,6-diaminoheptanedioate amidohydrolase, EC 3.5.1.18
   N-Succinyl-L-2,6-diaminopimelate + H2O <-> LL-2,6-Diaminopimelate + Succinate  (cytosol)
   Genes: sgo:SGO_0459